AGORA2 Enterococcus faecium EnGen0377, a genome-scale metabolic model of Enterococcus faecium EnGen0377: subsystems with one or two reactions

Chlorocyclohexane and chlorobenzene degradation
- 2-Chloro-cis,cis-muconate + H+ <=> Hydrochloric Acid + trans-4-Carboxymethylenebut-2-en-4-olide in the cytosol. 2-chloro-2,5-dihydro-5-oxofuran-2-acetate lyase (decyclizing), encoded by E6A31_RS06445 or WP_002305772.1.
- 2-Chloro-2,5-dihydro-5-oxofuran-2-acetate <=> 3-Chloro-cis,cis-muconate + H+ in the cytosol. (2R)-2-chloro-2,5-dihydro-5-oxofuran-2-acetate lyase (ring-opening), encoded by WP_002305772.1 or E6A31_RS06445.

Benzoate degradation
- 2-Hydroxymuconate <=> 4-Oxalocrotonate in the cytosol. 4-oxalocrotonate tautomerase (EC 5.3.2.6), encoded by I577_RS10405 or E6A31_RS04380.
- 2-Carboxy-2,5-dihydro-5-oxofuran-2-acetate + H+ => 5-Oxo-4,5-dihydrofuran-2-acetate + CO2 in the cytosol. 4-carboxymuconolactone decarboxylase (EC 4.1.1.44), encoded by I577_RS13975 or WP_002296337.1.

Butanoate metabolism
- (S)-2-Acetolactate + H+ => (R)-Acetoin + CO2 in the cytosol. acetolactate decarboxylase (EC 4.1.1.5), encoded by I577_RS14130.
- (R)-Acetoin + CoA + NAD+ <=> Acetaldehyde + Acetyl-CoA + H+ + NADH in the cytosol. acetoin dehydrogenase complex (EC 2.3.1.190), no gene assigned.

Phosphonate and phosphinate metabolism
- (2-Aminoethyl)phosphonate + Pyruvate => L-alanine + Phosphonoacetaldehyde in the cytosol. 2 aminoethylphosphonate pyruvate transaminase (EC 2.6.1.37), encoded by I577_RS13780.

Ether lipid metabolism
- Acyl coenzyme A + 1-Alkenylglycerophosphocholine <=> Choline plasmalogen + CoA + H+ in the cytosol. Acyl-CoA:1-O-alk-1-enyl-glycero-3-phosphocholine 2-O-acyltransferase, encoded by E6A31_RS06245.

Zeatin biosynthesis
- O-Acetyl-L-serine + trans-Zeatin <=> Acetate + H+ + Lupinate in the cytosol. O-Acetyl-L-serine acetate-lyase (adding N6-substituted adenine), encoded by aroF.

Atrazine degradation
- Biuret + H2O <=> Allophanate + Ammonium in the cytosol. biuret amidohydrolase, encoded by def or def or I577_RS09500 or I577_RS07560.
- Biuret + H2O + H+ <=> CO2 + Ammonium + Urea in the cytosol. Biuret amidohydrolase, encoded by def or def or I577_RS09500 or I577_RS07560.

C5-branched dibasic acid metabolism
- (3S)-Citryl-CoA <=> Acetyl-CoA + H+ + Oxaloacetate in the cytosol. (3S)-citryl-CoA oxaloacetate-lyase (acetyl-CoA-forming), encoded by WP_002348690.1.
- 2-Oxobutanoate + CO2 <=> H+ + Methyloxaloacetate in the cytosol. methyloxaloacetate carboxy-lyase (2-oxobutanoate-forming), encoded by I577_RS07245 or mvaD.

Toluene degradation
- 4-Methylmuconolactone <=> 3-Methylmuconolactone in the cytosol. 4-Carboxymethyl-4-methylbut-2-en-1,4-olide methylmutase, encoded by purE.

Heme synthesis
- Coproporphyrinogen III + 2 H+ + O2 => 2 CO2 + 2 H2O + Protoporphyrinogen IX in the cytosol. Coproporphyrinogen Oxidase (O2 Required) (EC 1.3.3.3), encoded by I577_RS13630.

Heparan sulfate degradation
- H2O + Lactulose => D-Fructose + D-Galactose in the cytosol. B-galactosidase (Lactulose), encoded by 1138939.4.1912_14.peg or 1138939.4.1913_13.peg.

Geraniol degradation
- Geranyl diphosphate + H2O <=> (3R)-Linalool + Diphosphate in the cytosol. geranyl-diphosphate diphosphate-lyase [(3R)-linalool-forming], encoded by I577_RS17330 or mgsA.
- H2O + NAD+ + trans-Citral <=> Geranic acid + 2 H+ + NADH in the cytosol. geranial:NAD+ oxidoreductase, encoded by I577_RS06025 or E6A31_RS02070.

tRNA Charging
- ATP + L-glutamate + tRNA (Glu) => AMP + L-Glutamyl-tRNA(Glu) + Diphosphate in the cytosol. Glutamyl-tRNA synthetase (EC 6.1.1.17), encoded by I577_RS09320.

Glycosphingolipid metabolism
- gibberellin A1(1-) + H2O => GA2 + D-Galactose in the cytosol. Beta-Galactosidase (EC 3.2.1.23), encoded by E6A31_RS07475.

Arachidonic acid metabolism
- 5(S)-HPETE(1-) + 2 Reduced glutathione => 5(S)-HETE + Oxidized glutathione + H2O in the cytosol. Glutathione Peroxidase (EC 1.11.1.9), encoded by E6A31_RS02015.

Biosynthesis of siderophore group nonribosomal peptides
- H2O + Isochorismate => 2,3-Dihydro-2,3-dihydroxybenzoate + Pyruvate in the cytosol. isochorismatase (EC 3.3.2.1), encoded by E6A31_RS02235 or I577_RS05865 or WP_002286292.1 or E6A31_RS06975 or I577_RS12995 or WP_002291217.1.

Histone phosphorylation
- Protein serine <=> [Protein]-D-serine in the cytosol. [Protein]-L-serine epimerase, encoded by I577_RS11875 or racE.
- ATP + Protein histidine => ADP + H+ + Protein N-pros-phosphohistidine in the cytosol. ATP:protein-L-histidine N(pi)-phosphotransferase, encoded by I577_RS18290 or E6A31_RS11830.

Limonene and pinene degradation
- cis-2-Methyl-5-isopropylhexa-2,5-dienal + H2O + NAD+ <=> cis-2-Methyl-5-isopropylhexa-2,5-dienoic acid + 2 H+ + NADH in the cytosol. cis-2-Methyl-5-isopropylhexa-2,5-dienal dehydrogenase, encoded by E6A31_RS02070 or I577_RS06025.
- H2O + NAD+ + trans-2-Methyl-5-isopropylhexa-2,5-dienal <=> 2 H+ + NADH + trans-2-Methyl-5-isopropylhexa-2,5-dienoic acid in the cytosol. trans-2-Methyl-5-isopropylhexa-2,5-dienal dehydrogenase, encoded by E6A31_RS02070 or I577_RS06025.

Primary amine metabolism
- H2O + N-Methyl-2-oxoglutaramate <=> 2-Oxoglutarate + methylammonium in the cytosol. N-Methyl-2-oxoglutaramate methylamidohydrolase, encoded by E6A31_RS07100.

Unassigned
- H+ + Oxaloacetate => CO2 + Pyruvate in the cytosol. Oxaloacetate Decarboxylase (EC 1.1.1.38, 1.1.1.40, 4.1.1.-, 4.1.1.3), encoded by mvaD or I577_RS07245.
- ATP + D-glycerate => 3-Phospho-D-glycerate + ADP + H+ in the cytosol. ATP:(R)-Glycerate 3-Phosphotransferase Ec:2.7.1.31, encoded by I577_RS08650 or I577_RS13255 or I577_RS05265 or E6A31_RS13310 or WP_002348781.1.

Cyanoamino acid metabolism
- (Z)-Phenylacetaldehyde oxime <=> Benzyl cyanide + H2O in the cytosol. (Z)-phenylacetaldehyde-oxime hydro-lyase, encoded by WP_002294207.1 or I577_RS07435.

Aminophosphonate metabolism
- H2O + Phosphonoacetaldehyde => Acetaldehyde + phosphate in the cytosol. phosphonoacetaldehyde hydrolase (EC 3.11.1.1), encoded by WP_002288430.1 or I577_RS13790 or I577_RS13785.

Oxidative phosphorylation
- H2O + Diphosphate => H+ + 2 phosphate in the cytosol. Inorganic Diphosphatase (EC 3.6.1.1), encoded by I577_RS11190 or E6A31_RS05330.

Porphyrin and chlorophyll metabolism
- H2O + Pheophorbide a <=> CO2 + methanol + Pyropheophorbide a in the cytosol. pheophorbide-a hydrolase (decarboxylating), encoded by E6A31_RS12045 or I577_RS09740.

Lipoate metabolism
- ATP + Lipoate <=> lipoyl-AMP(1-) + Diphosphate in the cytosol. RE1944 (EC 2.3.1.65), encoded by I577_RS04760.

Isoquinoline alkaloid biosynthesis
- 1,2-Dehydroreticulinium + NADPH <=> NADP+ + (R)-Reticuline in the cytosol. (R)-reticuline:NADP+ oxidoreductase, encoded by E6A31_RS08320.
- 5-Hydroxyxanthotoxin + S-Adenosyl-L-methionine <=> S-Adenosyl-L-homocysteine + 5,8-Dimethoxypsoralen + H+ in the cytosol. S-Adenosyl-L-methionine:5-hydroxyfuranocoumarin O-methyltransferase, encoded by E6A31_RS11835.

Carbon fixation in photosynthetic organisms
- H2O + Sedoheptulose 1,7-bisphosphate => phosphate + Sedoheptulose 7-phosphate in the cytosol. Sedoheptulose 1,7-bisphosphate 1-phosphohydrolase, encoded by I577_RS06880 or I577_RS16580.

Taurine and hypotaurine metabolism
- H2O + Hypotaurine + NAD+ <=> H+ + NADH + Taurine in the cytosol. Hypotaurine:NAD+ Oxidoreductase, encoded by gor.
- L-arginine + Taurine <=> Ornithine + Taurocyamine in the cytosol. L-arginine:taurine amidinotransferase, encoded by E6A31_RS07135 or I577_RS13030.

CoA catabolism
- N-[(R)-pantothenoyl]-L-cysteinate + ATP <=> N-((R)-4-Phosphopantothenoyl)-L-cysteine + ADP + H+ in the cytosol. ATP:Pantothenate 4-Phosphotransferase (EC 2.7.1.33), encoded by I577_RS08180.

Bile acid synthesis
- NAD+ + 5beta-cholestane-3alpha,7alpha,26-triol <=> H+ + NADH + 3alpha,7alpha-dihydroxy-5beta-cholestan-26-al in the cytosol. Alcohol Dehydrogenase Bile Acid Biosynthesis, encoded by WP_002303106.1 or I577_RS17465 or WP_002287572.1 or E6A31_RS00955 or E6A31_RS07065 or I577_RS07305 or E6A31_RS13330 or E6A31_RS02965.